One subsystem of Citrobacter_portucalensis_Metacyc (JunGeng/Microbiota-D3), a genome-scale metabolic model of Citrobacter portucalensis: 5 reactions and 8 genes.

1. anhydro-N-acetylmuramoyl-L-alanine amidase;1,6-anhydro-N-acetylmuramoyl-L-alanine amidase, EC 3.5.1.28
   GlcNAc-1,6-anhMurNAc-L-Ala-gamma-D-Glu-DAP-D-Ala + H2O → N-acetyl-beta-D-glucosamine-1,6-anhydro-N-acetyl-beta-D-muramate + L-alanyl-gamma-D-glutamyl-meso-2,6-diaminopimeloyl-D-alanine  (system)
   Genes: WP_008785229.1 or WP_008786207.1

2. beta-N-acetylhexosaminidase;glcNAc-1,6-anhMurNAcaminidase, EC 3.2.1.52
   N-acetyl-beta-D-glucosamine-1,6-anhydro-N-acetyl-beta-D-muramate + H2O → 1,6-anhydro-N-acetyl-beta-muramate + N-acetyl-beta-D-glucosamine  (system)
   Genes: WP_032943019.1

3. anhydro-N-acetylmuramic acid kinase, EC 2.7.1.170
   ATP + 1,6-anhydro-N-acetyl-beta-muramate + H2O → ADP + N-acetyl-D-muramate 6-phosphate + H+  (system)
   Genes: WP_008784673.1

4. peptidoglycan LD-carboxypeptidase;muramoyltetrapeptide carboxypeptidase;L,D-carboxypeptidase, EC 3.4.17.13
   L-alanyl-gamma-D-glutamyl-meso-2,6-diaminopimeloyl-D-alanine + H2O → D-alanine + L-alanyl-gamma-D-glutamyl-meso-diaminopimelate  (system)
   Genes: LY264_RS14080 [WP_003832591.1] or mepS [WP_003834567.1] or WP_048235227.1

5. UDP-N-acetylmuramate--L-alanyl-gamma-D-glutamyl-meso-2,6-diaminoheptandioate ligase;UDP-N-acetylmuramate:L-alanyl-gamma-D-glutamyl-meso-diaminopimelate ligase, EC 6.3.2.45
   ATP + L-alanyl-gamma-D-glutamyl-meso-diaminopimelate + UDP-N-acetyl-alpha-D-muramate → ADP + H+ + phosphate + UDP-N-acetyl-alpha-D-muramoyl-L-alanyl-gamma-D-glutamyl-meso-2,6-diaminopimelate  (system)
   Genes: WP_079934463.1

Subsystem: anhydromuropeptides recycling II